# Cardiolipin Biosynthesis CL(i-13:0/i-21:0/i-12:0/i-22:0) (SMP0059965, PW060911)

Organism: Homo sapiens
Category: Disease

## Summary
Cardiolipin (CL) is an important component of the inner mitochondrial membrane where it constitutes about 20% of the total lipid composition. It is essential for the optimal function of numerous enzymes that are involved in mitochondrial energy metabolism. (Wikipedia) Cardiolipin biosynthesis occurs mainly in the mitochondria, but there also exists an alternative synthesis route for CDP-diacylglycerol that takes place in the endoplasmic reticulum. This second route may supplement this pathway. All membrane-localized enzymes are coloured dark green in the image. First, dihydroxyacetone phosphate (or glycerone phosphate) from glycolysis is used by the cytosolic enzyme glycerol-3-phosphate dehydrogenase [NAD(+)] to synthesize sn-glycerol 3-phosphate. Second, the mitochondrial outer membrane enzyme glycerol-3-phosphate acyltransferase esterifies an acyl-group to the sn-1 position of sn-glycerol 3-phosphate to form 1-acyl-sn-glycerol 3-phosphate (lysophosphatidic acid or LPA). Third, the enzyme 1-acyl-sn-glycerol-3-phosphate acyltransferase converts LPA into phosphatidic acid (PA or 1,2-diacyl-sn-glycerol 3-phosphate) by esterifying an acyl-group to the sn-2 position of the glycerol backbone. PA is then transferred to the inner mitochondrial membrane to continue cardiolipin synthesis. Fourth, magnesium-dependent phosphatidate cytidylyltransferase catalyzes the conversion of PA into CDP-diacylglycerol. Fifth, CDP-diacylglycerol--glycerol-3-phosphate 3-phosphatidyltransferase synthesizes phosphatidylglycerophosphate (PGP). Sixth, phosphatidylglycerophosphatase and protein-tyrosine phosphatase dephosphorylates PGP to form phosphatidylglycerol (PG). Last, cardiolipin synthase catalyzes the synthesis of cardiolipin by transferring a phosphatidyl group from a second CDP-diacylglycerol to PG. It requires a divalent metal cation cofactor. Newly synthesized cardiolipins undergo remodeling, a process carried out by the enzyme tafazzin. A mutated tafazzin gene disrupts this post-synthetic remodeling and causes Barth syndrome (BTHS), an X-linked human disease (PMID: 16973164). BTHS patients seem to lack acyl specificity and consequently, many potential cardiolipin species can exist (PMID: 16226238).

## Reactions and transport
1. NADH + Dihydroxyacetone phosphate + Hydrogen Ion => NAD + Glycerol 3-phosphate; enzyme: Glycerol-3-phosphate dehydrogenase [NAD(+)], cytoplasmic (GPD1)
2. Isotridecanoyl-CoA + Glycerol 3-phosphate => Coenzyme A + LPA(i-13:0/0:0); enzyme: Glycerol-3-phosphate acyltransferase 1, mitochondrial (GPAM)
3. LPA(i-13:0/0:0) + Isoheneicosanoyl-CoA => Coenzyme A + PA(i-13:0/i-21:0); enzyme: 1-acyl-sn-glycerol-3-phosphate acyltransferase epsilon (AGPAT5)
4. Cytidine triphosphate + PA(i-13:0/i-21:0) => CDP-DG(i-13:0/i-21:0) + Pyrophosphate; enzyme: Phosphatidate cytidylyltransferase 2 (CDS2); EC 2.7.7.41
5. CDP-DG(i-13:0/i-21:0) + Glycerol 3-phosphate => Cytidine monophosphate + PGP(i-13:0/i-21:0); enzyme: CDP-diacylglycerol--glycerol-3-phosphate 3-phosphatidyltransferase, mitochondrial (PGS1); EC 2.7.8.5
6. PGP(i-13:0/i-21:0) + Water => PG(i-13:0/i-21:0) + Phosphate; enzyme: Phosphatidylglycerophosphatase and protein-tyrosine phosphatase 1 (PTPMT1)
7. PG(i-13:0/i-21:0) + CDP-DG(i-12:0/i-22:0) => Cytidine monophosphate + CL(i-13:0/i-21:0/i-12:0/i-22:0); enzyme: Cardiolipin synthase (CRLS1)

## Linked pathways
Glycolysis via Dihydroxyacetone phosphate

## Proteins
Phosphatidate cytidylyltransferase 2 (CDS2, O95674); Cardiolipin synthase (CRLS1, Q9UJA2); CDP-diacylglycerol--glycerol-3-phosphate 3-phosphatidyltransferase, mitochondrial (PGS1, Q32NB8); Glycerol-3-phosphate acyltransferase 1, mitochondrial (GPAM, Q9HCL2); Glycerol-3-phosphate dehydrogenase [NAD(+)], cytoplasmic (GPD1, P21695); Phosphatidylglycerophosphatase and protein-tyrosine phosphatase 1 (PTPMT1, Q8WUK0); 1-acyl-sn-glycerol-3-phosphate acyltransferase epsilon (AGPAT5, Q9NUQ2)

## Metabolites
CDP-DG(i-12:0/i-22:0); CDP-DG(i-13:0/i-21:0); CL(i-13:0/i-21:0/i-12:0/i-22:0); Coenzyme A; Cytidine monophosphate; Cytidine triphosphate; Dihydroxyacetone phosphate; Glycerol 3-phosphate; Hydrogen Ion; Isoheneicosanoyl-CoA; Isotridecanoyl-CoA; LPA(i-13:0/0:0); NAD; NADH; PA(i-13:0/i-21:0); PG(i-13:0/i-21:0); PGP(i-13:0/i-21:0); Phosphate; Pyrophosphate; Water

## References
PMID 16678169, PMID 21173190, PMID 22409430, PMID 18238778, PMID 16460752, PMID 24549054, PMID 7772607, PMID 14702039, PMID 17974005